Unassigned in Escherichia coli TW09098
Subsystem of AGORA2 Escherichia coli TW09098, a genome-scale metabolic model of Escherichia coli TW09098, version 2.01. It holds 5 reactions and 3 genes.

1. Propanoate:CoA ligase (AMP-forming) irreversible (r0318i)
   ATP + H+ + Propionate → Propinol adenylate + Diphosphate  (cytosol)
   Genes: ECTW09098_RS01805

2. Propinol Adenylate:Coa Ligase (AMP-Forming) Ec:6.2.1.17 Ec:6.2.1.1 (r0220)
   Propinol adenylate + CoA ⇌ AMP + H+ + Propanoyl-CoA  (cytosol)
   Genes: ECTW09098_RS01805
   MetaNetX MNXR5630

3. ATP:(R)-Glycerate 3-Phosphotransferase Ec:2.7.1.31 (r0339)
   ATP + D-glycerate → 3-Phospho-D-glycerate + ADP + H+  (cytosol)
   Genes: ECTW09098_RS22195
   MetaNetX MNXR2756

4. Isocitrate:NADP+ Oxidoreductase (Decarboxylating) Ec:1.1.1.42 (r0422)
   Isocitrate + NADP+ ⇌ oxalatosuccinate(3-) + H+ + NADPH  (cytosol)
   Genes: ECTW09098_RS17780
   KEGG R01899; MetaNetX MNXR105340

5. Oxalosuccinate:NADP+ Oxidoreductase (Decarboxylating) Ec:1.1.1.42 (r0082)
   oxalatosuccinate(3-) + H+ → 2-Oxoglutarate + CO2  (cytosol)
   Genes: ECTW09098_RS17780
   KEGG R00268; MetaNetX MNXR105305

Genes: ECTW09098_RS17780, ECTW09098_RS01805, ECTW09098_RS22195